Sphingolipid metabolism in Lactobacillus crispatus
Subsystem of Lactobacillus crispatus strain VMC2 (Tjmoutinho/Lactobacillus), a genome-scale metabolic model of Lactobacillus crispatus. It holds 4 reactions and 4 genes.
The model file names no subsystems; reactions are grouped by the subsystem or pathway that their identifiers have in BiGG, VMH, KEGG or MetaCyc, so a group may be only a fragment of its pathway.

reaction | equation | compartment | EC | gene rule | PMID
rxn11567_c: beta-D-Galactosyl-1,4-beta-D-glucosylceramide galactohydrolase | H2O + LacCer <-> Galactose + Glucocerebroside | cytosol | 3.2.1.23 | 47770__SBML_DOT#SBML_DOT__peg_._31 or 47770__SBML_DOT#SBML_DOT__peg_._32 | -
rxn02409_c: beta-D-Galactosyl-1,4-beta-D-glucosylceramide galactohydrolase | H2O + LacCer <-> beta D-Galactose + Glucocerebroside | cytosol | 3.2.1.23 | 47770__SBML_DOT#SBML_DOT__peg_._31 or 47770__SBML_DOT#SBML_DOT__peg_._32 | -
rxn01844_c: Sphingomyelin cholinephosphohydrolase | H2O + Sphingomyelin <-> H+ + Ceramide + Phosphocholine | cytosol | 3.1.4.12 | 47770__SBML_DOT#SBML_DOT__peg_._1803 | -
rxn02821_c: Acylneuraminyl hydrolase | Neu5Ac + Cerebroside <-> H2O + GM4 | cytosol | 3.2.1.18 | 47770__SBML_DOT#SBML_DOT__peg_._143 | -